# phospholipid biosynthesis CL(15:0cyclo/16:0/17:0cycw7c/15:0cyclo) (PW001101)

Organism: Escherichia coli K-12 MG1655
Source: ECMDB

## Reactions of these enzymes among the pathway's metabolites
1. Dihydroxyacetone phosphate + Hydrogen Ion + NADPH => NADP + Glycerol 3-phosphate; enzyme: Glycerol-3-phosphate dehydrogenase [NAD(P)+] (gpsA)
2. DG(19:1(9Z)/18:1(9Z)/0:0) + Hydrogen Ion + Cytidine triphosphate => Pyrophosphate + CDP-DG(19:1(9Z)/18:1(9Z)); enzyme: Phosphatidate cytidylyltransferase (cdsA)
3. CDP-DG(19:1(9Z)/18:1(9Z)) + Glycerol 3-phosphate => Hydrogen Ion + Cytidine monophosphate + PGP(18:1(9Z)/18:1(9Z)); enzyme: CDP-diacylglycerol--glycerol-3-phosphate 3-phosphatidyltransferase (pgsA)
4. CDP-DG(19:1(9Z)/18:1(9Z)) + Glycerol 3-phosphate => PGP(16:0/16:0) + Cytidine monophosphate + Hydrogen Ion; enzyme: CDP-diacylglycerol--glycerol-3-phosphate 3-phosphatidyltransferase (pgsA)
5. PGP(16:0/16:0) + Water => PG(15:0/16:1) + Phosphate; enzyme: Phosphatidylglycerophosphatase A (pgpA), Phosphatidylglycerophosphatase B (pgpB)
6. CDP-DG(19:1(9Z)/18:1(9Z)) + L-Serine => PS(17:0/16:0) + Cytidine monophosphate + Hydrogen Ion; enzyme: CDP-diacylglycerol--serine O-phosphatidyltransferase (pssA)

## Proteins
1-acyl-sn-glycerol-3-phosphate acyltransferase (plsC, b3018, P26647); Acyl carrier protein (acpP, b1094, P0A6A8); CDP-diacylglycerol--glycerol-3-phosphate 3-phosphatidyltransferase (pgsA, b1912, P0ABF8); CDP-diacylglycerol--serine O-phosphatidyltransferase (pssA, b2585, P23830); Cardiolipin synthase C (clsC, b1046, P75919); Glycerol-3-phosphate acyltransferase (plsB, b4041, P0A7A7); Glycerol-3-phosphate dehydrogenase [NAD(P)+] (gpsA, b3608, P0A6S7); Phosphatidate cytidylyltransferase (cdsA, b0175, P0ABG1); Phosphatidylglycerophosphatase A (pgpA, b0418, P18200); Phosphatidylglycerophosphatase B (pgpB, b1278, P0A924); Phosphatidylserine decarboxylase proenzyme (psd, b4160, P0A8K1)

## Metabolites
CDP-DG(19:1(9Z)/18:1(9Z)); CL(15:0cyclo/16:0/17:0cycw7c/15:0cyclo); Carbon dioxide; Coenzyme A; Cytidine monophosphate; Cytidine triphosphate; DG(19:1(9Z)/18:1(9Z)/0:0); Dihydroxyacetone phosphate; Ethanolamine; Glycerol 3-phosphate; Hydrogen ion; L-Serine; LPA(18:1(9Z)/0:0); NADP; NADPH; Octadecenoyl-CoA (N-C18:1CoA); PE(15:0/17:0cycw7c); PG(15:0/16:1); PGP(16:0/16:0); PGP(18:1(9Z)/18:1(9Z)); PS(17:0/16:0); PS(19:iso/18:1(9Z)); Phosphate; Pyrophosphate; Stearoyl-CoA; Water